Organism: Caenorhabditis elegans
Category: Metabolic

Description:
A triglyceride (TG, triacylglycerol, TAG, or triacylglyceride) is an ester derived from glycerol and three fatty acids. Triglycerides are the main constituents of body fat in humans and other animals, as well as vegetable fat (Wikipedia). De novo biosynthesis of triglycerides is also known as the phosphatidic acid pathway. All membrane-localized enzymes are coloured dark green in the image. First, dihydroxyacetone phosphate (or glycerone phosphate) from glycolysis is used by the cytoplasmic enzyme glycerol-3-phosphate dehydrogenase [NAD(+)] to synthesize sn-glycerol 3-phosphate. Second, the mitochondrial outer membrane enzyme glycerol-3-phosphate acyltransferase esterifies an acyl-group to the sn-1 position of sn-glycerol 3-phosphate to form 1-acyl-sn-glycerol 3-phosphate (lysophosphatidic acid or LPA). The next three steps are localized to the endoplasmic reticulum membrane. The enzyme 1-acyl-sn-glycerol-3-phosphate acyltransferase converts LPA into phosphatidic acid (1,2-diacyl-sn-glycerol 3-phosphate) by esterifying an acyl-group to the sn-2 position of the glycerol backbone. Next, phosphatidate phosphatase catalyzes the conversion of phosphatidic acid into diacylglycerol. Last, the enzyme diacylglycerol O-acyltransferase synthesizes triacylglycerol from diacylglycerol and a fatty acyl-CoA.

Proteins:
Probable glycerol-3-phosphate dehydrogenase 2 (gpdh-2, P34517); O-acyltransferase (mboa-2, Q9NCE1); LiPIN (Mammalian lipodystrophy associated) homolog (lpin-1, Q9XXT5); Putative 1-acyl-sn-glycerol-3-phosphate acyltransferase acl-1 (acl-1, Q93841); Probable glycerol-3-phosphate acyltransferase, mitochondrial (acl-6, Q22949)

Metabolites:
Coenzyme A; DG(18:1(9Z)/18:3(9Z,12Z,15Z)/0:0); Dihydroxyacetone phosphate; Glycerol 3-phosphate; Hydrogen Ion; LPA(18:1(9Z)/0:0); NAD; NADH; Oleoyl-CoA; PA(18:1(9Z)/18:3(9Z,12Z,15Z)); Phosphate; TG(18:1(9Z)/18:3(9Z,12Z,15Z)/18:3(9Z,12Z,15Z)); Water; alpha-Linolenoyl-CoA

Reactions and transport:
1. NADH + Dihydroxyacetone phosphate + Hydrogen Ion => NAD + Glycerol 3-phosphate; enzyme: Glycerol-3-phosphate dehydrogenase [NAD(+)], cytoplasmic (gpdh-2)
2. Oleoyl-CoA + Glycerol 3-phosphate => Coenzyme A + LPA(18:1(9Z)/0:0); enzyme: Probable glycerol-3-phosphate acyltransferase, mitochondrial (acl-6)
3. Transport: LPA(18:1(9Z)/0:0) [Mitochondrial Outer Membrane] => LPA(18:1(9Z)/0:0) [Endoplasmic Reticulum Membrane]
4. LPA(18:1(9Z)/0:0) + alpha-Linolenoyl-CoA => Coenzyme A + PA(18:1(9Z)/18:3(9Z,12Z,15Z)); enzyme: Putative 1-acyl-sn-glycerol-3-phosphate acyltransferase acl-1 (acl-1)
5. Water + PA(18:1(9Z)/18:3(9Z,12Z,15Z)) => DG(18:1(9Z)/18:3(9Z,12Z,15Z)/0:0) + Phosphate; enzyme: LiPIN (Mammalian lipodystrophy associated) homolog (lpin-1)
6. alpha-Linolenoyl-CoA + DG(18:1(9Z)/18:3(9Z,12Z,15Z)/0:0) => Coenzyme A + TG(18:1(9Z)/18:3(9Z,12Z,15Z)/18:3(9Z,12Z,15Z)); enzyme: O-acyltransferase (mboa-2)

Linked pathways:
Glycolysis via Dihydroxyacetone phosphate

Pathway: De Novo Triacylglycerol Biosynthesis TG(18:1(9Z)/18:3(9Z,12Z,15Z)/18:3(9Z,12Z,15Z)) (SMP0086156, PW087175)